Ubiquinone and other terpenoid-quinone biosynthesis in Escherichia coli 99 0741
Subsystem of AGORA2 Escherichia coli 99 0741, a genome-scale metabolic model of Escherichia coli 99 0741, version 2.01. It holds 28 reactions and 17 genes.

1. oxidoreductase, EC 1.14.13.-
   2-Octaprenyl-3-methyl-6-methoxy-1,4-benzoquinone + NADPH + O2 => H2O + NADP+ + 2-Octaprenyl-3-methyl-5-hydroxy-6-methoxy-1,4-benzoquinone  (cytosol)
   Genes: 869678.4.4255_16.peg

2. 3-demethylubiquinone-9 3-o-methyltransferase, EC 2.1.1.64
   S-Adenosyl-L-methionine + 2-Octaprenyl-3-methyl-5-hydroxy-6-methoxy-1,4-benzoquinone <=> S-Adenosyl-L-homocysteine + Ubiquinone-8  (cytosol)
   Genes: 869678.4.2915_11.peg or 869678.4.2915_11.peg

3. S-adenosylmethione,2-demthylmenaquinone methyltransferase (menaquinone 7)
   S-Adenosyl-L-homocysteine + Menaquinol 7 + NADP+ => 2-Demethylmenaquinone 7 + S-Adenosyl-L-methionine + NADPH  (cytosol)

4. 1,4-dihydroxy-2-naphthoate polyprenyltransferase, EC 2.5.1.74
   2-Demethylmenaquinone 7 + CO2 + NADH + Diphosphate => 1,4-Dihydroxy-2-naphthoate + all-trans-Heptaprenyl diphosphate + NAD+  (cytosol)

5. 1,4-dihydroxy-2-naphthoate octaprenyltransferase
   1,4-Dihydroxy-2-naphthoate + all-trans-Octaprenyl diphosphate => 2-Demethylmenaquinone 8 + CO2 + H+ + Diphosphate  (cytosol)
   Genes: 869678.4.1388.peg

6. S-adenosylmethione:2-demthylmenaquinone methyltransferase (menaquinone 8)
   2-Demethylmenaquinone 8 + S-Adenosyl-L-methionine <=> S-Adenosyl-L-homocysteine + H+ + Menaquinone 8  (cytosol)
   Genes: 869678.4.5195.peg

7. 1,4-dihydroxy-2-naphthoate octaprenyltransferase, EC 2.5.1.74
   1,4-Dihydroxy-2-naphthoate + H+ + all-trans-Octaprenyl diphosphate => 2-Demethylmenaquinol 8 + CO2 + Diphosphate  (cytosol)

8. S-adenosylmethione:2-demthylmenaquinole methyltransferase (menaquinone 8), EC 2.1.1.163
   2-Demethylmenaquinol 8 + S-Adenosyl-L-methionine => S-Adenosyl-L-homocysteine + H+ + Menaquinol 8  (cytosol)

9. 3-Dimethylubiquinonol 3-methyltransferase, EC 2.1.1.64
   2-Octaprenyl-3-methyl-5-hydroxy-6-methoxy-1,4-benzoquinol + S-Adenosyl-L-methionine => S-Adenosyl-L-homocysteine + H+ + Ubiquinol-8  (cytosol)

10. 2-octaprenyl-6-hydroxyphenol methylase, EC 2.1.1.222, 2.1.1.64
   2-Octaprenyl-6-hydroxyphenol + S-Adenosyl-L-methionine => 2-Octaprenyl-6-methoxyphenol + S-Adenosyl-L-homocysteine + H+  (cytosol)
   Genes: 869678.4.2915_11.peg or 869678.4.2915_11.peg

11. 2-octaprenyl-6-methoxyphenol hydroxylase, EC 1.14.13.-
   2-Octaprenyl-6-methoxyphenol + O2 => 2-Octaprenyl-6-methoxy-1,4-benzoquinone + H2O  (cytosol)
   Genes: 869678.4.2464.peg

12. 2-octaprenyl-6-methoxyphenol hydroxylase (anaerobic), EC 1.14.13.-
   2-Octaprenyl-6-methoxyphenol + 2 ATP + 3 H2O + NAD+ => 2-Octaprenyl-6-methoxy-1,4-benzoquinol + 2 ADP + 3 H+ + NADH + 2 phosphate  (cytosol)

13. 2-Octaprenyl-6-methoxy-benzoquinol methylase, EC 2.1.1.201
   2-Octaprenyl-6-methoxy-1,4-benzoquinol + S-Adenosyl-L-methionine => 2-Octaprenyl-3-methyl-6-methoxy- 1,4-benzoquinol + S-Adenosyl-L-homocysteine + H+  (cytosol)

14. 2-Octaprenyl-3-methyl-6-methoxy-1,4-benzoquinol hydroxylase (anaerobic), EC 1.14.13.-
   2-Octaprenyl-3-methyl-6-methoxy- 1,4-benzoquinol + 2 ATP + 3 H2O + NAD+ => 2-Octaprenyl-3-methyl-5-hydroxy-6-methoxy-1,4-benzoquinol + 2 ADP + 3 H+ + NADH + 2 phosphate  (cytosol)

15. Chorismate pyruvate lyase, EC 4.1.3.40
   chorismate => 4-hydroxybenzoate + Pyruvate  (cytosol)
   Genes: 869678.4.4189_1.peg

16. Hydroxybenzoate octaprenyltransferase, EC 2.5.1.39
   4-hydroxybenzoate + all-trans-Octaprenyl diphosphate => 3-Octaprenyl-4-hydroxybenzoate + Diphosphate  (cytosol)
   Genes: 869678.4.4188_4.peg

17. Octaprenyl-hydroxybenzoate decarboxylase, EC 4.1.1.-
   3-Octaprenyl-4-hydroxybenzoate + H+ => 2-Octaprenylphenol + CO2  (cytosol)
   Genes: 869678.4.5187_6.peg

18. R04987, EC 1.14.13.-
   2-Octaprenylphenol + H+ + NADPH + O2 => 2-Octaprenyl-6-hydroxyphenol + H2O + NADP+  (cytosol)
   Genes: 869678.4.2465.peg

19. 2-Octaprenylphenol hydroxylase (anaerobic)
   2-Octaprenylphenol + 2 ATP + 3 H2O + NAD+ => 2-Octaprenyl-6-hydroxyphenol + 2 ADP + 3 H+ + NADH + 2 phosphate  (cytosol)

20. 2 succinyl 6 hydroxy 2 4 cyclohexadiene 1 carboxylate synthase, EC 4.2.99.20, 2.2.1.9
   2-Oxoglutarate + H+ + Isochorismate <=> 2-Succinyl-6-hydroxy-2,4-cyclohexadiene-1-carboxylate + CO2 + Pyruvate  (cytosol)

21. O-succinylbenzoate-CoA synthase, EC 4.2.1.-
   2-Succinyl-6-hydroxy-2,4-cyclohexadiene-1-carboxylate => H2O + o-Succinylbenzoate  (cytosol)
   Genes: 869678.4.2886.peg

22. o-succinylbenzoate-CoA ligase, EC 6.2.1.26
   ATP + CoA + o-Succinylbenzoate => AMP + Diphosphate + O-Succinylbenzoyl-CoA  (cytosol)
   Genes: 869678.4.2887.peg

23. 1,4-dihydroxy-2-naphthoyl-CoA synthase
   H+ + O-Succinylbenzoyl-CoA => 1,4-Dihydroxy-2-naphthoyl-CoA + H2O  (cytosol)
   Genes: EC970259_RS11925

24. 1,4-dihydroxy-2-naphthoyl-CoA hydrolase
   1,4-Dihydroxy-2-naphthoyl-CoA + H2O => CoA + 1,4-Dihydroxy-2-naphthoate + H+  (cytosol)
   Genes: 869678.4.4615.peg

25. naphthoate synthase, EC 4.1.3.36
   O-Succinylbenzoyl-CoA => CoA + 1,4-Dihydroxy-2-naphthoate  (cytosol)
   Genes: 869678.4.2885.peg

26. isochorismate synthase, EC 5.4.99.6
   chorismate <=> Isochorismate  (cytosol)
   Genes: 869678.4.2882.peg

27. 2-succinyl-5-enolpyruvyl-6-hydroxy-3-cyclohexene-1-carboxylic-acid synthase, EC 2.2.1.9
   2-Oxoglutarate + H+ + Isochorismate => 2-Succinyl-5-enolpyruvyl-6-hydroxy-3-cyclohexene-1-carboxylate + CO2  (cytosol)
   Genes: 869678.4.2883.peg

28. 2-succinyl-6-hydroxy-2,4-cyclohexadiene-1-carboxylate synthase, EC 4.2.99.20
   2-Succinyl-5-enolpyruvyl-6-hydroxy-3-cyclohexene-1-carboxylate => 2-Succinyl-6-hydroxy-2,4-cyclohexadiene-1-carboxylate + Pyruvate  (cytosol)
   Genes: 869678.4.2884.peg

Genes: 869678.4.4255_16.peg, 869678.4.2464.peg, 869678.4.5195.peg, 869678.4.4189_1.peg, 869678.4.1388.peg, EC970259_RS11925, 869678.4.2915_11.peg, 869678.4.4188_4.peg, 869678.4.2882.peg, 869678.4.4615.peg, 869678.4.2465.peg, 869678.4.2885.peg, 869678.4.5187_6.peg, 869678.4.2883.peg, 869678.4.2884.peg, 869678.4.2887.peg, 869678.4.2886.peg